Pathway: Peptidoglycan biosynthesis - Devosia sp. I507
KEGG pathway dei00550
Organism: Devosia sp. I507 (Prokaryotes > Bacteria > Alphaproteobacteria > Devosia)
Genes are placed on KEGG's reference pathway by orthology. The organism may not use every step.
Class: Metabolism > Glycan biosynthesis and metabolism

Peptidoglycan is a macromolecule made of long aminosugar strands cross-linked by short peptides. It forms the cell wall in bacteria surrounding the cytoplasmic membrane. The glycan strands are typically comprised of repeating N-acetylglucosamine (GlcNAc) and N-acetylmuramic acid (MurNAc) disaccharides. Each MurNAc is linked to a peptide of three to five amino acid residues. Disaccharide subunits are first assembled on the cytoplasmic side of the bacterial membrane on a polyisoprenoid anchor (lipid I and II). Polymerization of disaccharide subunits by transglycosylases and cross-linking of glycan strands by transpeptidases occur on the other side of the membrane. Bacterial cell wall biosynthesis inhibitors form a major class of antibiotics.

## Reactions
* UDP-N-acetyl-alpha-D-glucosamine => UDP-N-acetyl-3-(1-carboxyvinyl)-D-glucosamine. Phosphoenolpyruvate + UDP-N-acetyl-alpha-D-glucosamine <=> UDP-N-acetyl-3-(1-carboxyvinyl)-D-glucosamine + Orthophosphate (R00660, EC 2.5.1.7). Catalysed by UDP-N-acetylglucosamine 1-carboxyvinyltransferase: murA (C4375_03590).
* UDP-N-acetyl-3-(1-carboxyvinyl)-D-glucosamine => UDP-N-acetylmuramate. UDP-N-acetylmuramate + NAD+ <=> UDP-N-acetyl-3-(1-carboxyvinyl)-D-glucosamine + NADH + H+ (R03191, EC 1.3.1.98). Catalysed by UDP-N-acetylmuramate dehydrogenase: C4375_17520.
* UDP-N-acetylmuramate => UDP-N-acetylmuramoyl-L-alanine. ATP + UDP-N-acetylmuramate + L-Alanine <=> ADP + Orthophosphate + UDP-N-acetylmuramoyl-L-alanine (R03193, EC 6.3.2.8). Catalysed by UDP-N-acetylmuramate--alanine ligase: C4375_14750.
* UDP-N-acetylmuramoyl-L-alanyl-gamma-D-glutamyl-L-lysine + D-Alanyl-D-alanine => UDPMurNAc(oyl-L-Ala-D-gamma-Glu-L-Lys-D-Ala-D-Ala). ATP + UDP-N-acetylmuramoyl-L-alanyl-gamma-D-glutamyl-L-lysine + D-Alanyl-D-alanine <=> ADP + Orthophosphate + UDPMurNAc(oyl-L-Ala-D-gamma-Glu-L-Lys-D-Ala-D-Ala) (R04573, EC 6.3.2.10). Catalysed by UDP-N-acetylmuramoyl-tripeptide--D-alanyl-D-alanine ligase: C4375_14715.
* UDPMurNAc(oyl-L-Ala-D-gamma-Glu-L-Lys-D-Ala-D-Ala) + di-trans,poly-cis-Undecaprenyl phosphate => MurAc(oyl-L-Ala-D-gamma-Glu-L-Lys-D-Ala-D-Ala)-diphospho-undecaprenol. UDPMurNAc(oyl-L-Ala-D-gamma-Glu-L-Lys-D-Ala-D-Ala) + di-trans,poly-cis-Undecaprenyl phosphate <=> UMP + MurAc(oyl-L-Ala-D-gamma-Glu-L-Lys-D-Ala-D-Ala)-diphospho-undecaprenol (R05629, EC 2.7.8.13). Catalysed by phospho-N-acetylmuramoyl-pentapeptide-transferase: C4375_14720.
* MurAc(oyl-L-Ala-D-gamma-Glu-L-Lys-D-Ala-D-Ala)-diphospho-undecaprenol => Undecaprenyl-diphospho-N-acetylmuramoyl-(N-acetylglucosamine)-L-alanyl-gamma-D-glutamyl-L-lysyl-D-alanyl-D-alanine. MurAc(oyl-L-Ala-D-gamma-Glu-L-Lys-D-Ala-D-Ala)-diphospho-undecaprenol + UDP-N-acetyl-alpha-D-glucosamine <=> Undecaprenyl-diphospho-N-acetylmuramoyl-(N-acetylglucosamine)-L-alanyl-gamma-D-glutamyl-L-lysyl-D-alanyl-D-alanine + UDP (R05662, EC 2.4.1.227). Catalysed by UDP-N-acetylglucosamine--N-acetylmuramyl-(pentapeptide) pyrophosphoryl-undecaprenol N-acetylglucosamine transferase: murG (C4375_14745).
* UDP-N-acetylmuramoyl-L-alanyl-D-glutamate => UDP-N-acetylmuramoyl-L-alanyl-gamma-D-glutamyl-meso-2,6-diaminopimelate. ATP + UDP-N-acetylmuramoyl-L-alanyl-D-glutamate + meso-2,6-Diaminoheptanedioate <=> ADP + Orthophosphate + UDP-N-acetylmuramoyl-L-alanyl-gamma-D-glutamyl-meso-2,6-diaminopimelate (R02788, EC 6.3.2.13). Catalysed by UDP-N-acetylmuramoyl-L-alanyl-D-glutamate--2,6-diaminopimelate ligase: C4375_14710.
* UDP-N-acetylmuramoyl-L-alanyl-gamma-D-glutamyl-meso-2,6-diaminopimelate + D-Alanyl-D-alanine => UDP-N-acetylmuramoyl-L-alanyl-D-glutamyl-6-carboxy-L-lysyl-D-alanyl-D-alanine. ATP + UDP-N-acetylmuramoyl-L-alanyl-gamma-D-glutamyl-meso-2,6-diaminopimelate + D-Alanyl-D-alanine <=> ADP + Orthophosphate + UDP-N-acetylmuramoyl-L-alanyl-D-glutamyl-6-carboxy-L-lysyl-D-alanyl-D-alanine (R04617, EC 6.3.2.10). Catalysed by UDP-N-acetylmuramoyl-tripeptide--D-alanyl-D-alanine ligase: C4375_14715.
* UDP-N-acetylmuramoyl-L-alanyl-D-glutamyl-6-carboxy-L-lysyl-D-alanyl-D-alanine + di-trans,poly-cis-Undecaprenyl phosphate => Undecaprenyl-diphospho-N-acetylmuramoyl-L-alanyl-D-glutamyl-meso-2,6-diaminopimeloyl-D-alanyl-D-alanine. UDP-N-acetylmuramoyl-L-alanyl-D-glutamyl-6-carboxy-L-lysyl-D-alanyl-D-alanine + di-trans,poly-cis-Undecaprenyl phosphate <=> UMP + Undecaprenyl-diphospho-N-acetylmuramoyl-L-alanyl-D-glutamyl-meso-2,6-diaminopimeloyl-D-alanyl-D-alanine (R05630, EC 2.7.8.13). Catalysed by phospho-N-acetylmuramoyl-pentapeptide-transferase: C4375_14720.
* Undecaprenyl-diphospho-N-acetylmuramoyl-L-alanyl-D-glutamyl-meso-2,6-diaminopimeloyl-D-alanyl-D-alanine => Undecaprenyl-diphospho-N-acetylmuramoyl-(N-acetylglucosamine)-L-alanyl-D-glutamyl-meso-2,6-diaminopimeloyl-D-alanyl-D-alanine. Undecaprenyl-diphospho-N-acetylmuramoyl-L-alanyl-D-glutamyl-meso-2,6-diaminopimeloyl-D-alanyl-D-alanine + UDP-N-acetyl-alpha-D-glucosamine <=> Undecaprenyl-diphospho-N-acetylmuramoyl-(N-acetylglucosamine)-L-alanyl-D-glutamyl-meso-2,6-diaminopimeloyl-D-alanyl-D-alanine + UDP (R05032, EC 2.4.1.227). Catalysed by UDP-N-acetylglucosamine--N-acetylmuramyl-(pentapeptide) pyrophosphoryl-undecaprenol N-acetylglucosamine transferase: murG.
* UDP-N-acetylmuramoyl-L-alanine => UDP-N-acetyl-alpha-D-muramoyl-L-alanyl-L-glutamate. ATP + UDP-N-acetylmuramoyl-L-alanine + L-Glutamate <=> ADP + Orthophosphate + UDP-N-acetyl-alpha-D-muramoyl-L-alanyl-L-glutamate (R12272, EC 6.3.2.53). Catalysed by UDP-N-acetylmuramoyl-L-alanine---L-glutamate ligase: murD (C4375_13235).
* UDP-N-acetyl-alpha-D-muramoyl-L-alanyl-L-glutamate => UDP-N-acetylmuramoyl-L-alanyl-D-glutamate. ATP + UDP-N-acetyl-alpha-D-muramoyl-L-alanyl-L-glutamate + H2O <=> AMP + Diphosphate + UDP-N-acetylmuramoyl-L-alanyl-D-glutamate (R12271, EC 5.1.1.23). Catalysed by UDP-N-acetyl-alpha-D-muramoyl-L-alanyl-L-glutamate epimerase: C4375_13240.
* UDP-N-acetyl-3-(1-carboxyvinyl)-D-glucosamine => UDP-N-acetylmuramate. UDP-N-acetylmuramate + NADP+ <=> UDP-N-acetyl-3-(1-carboxyvinyl)-D-glucosamine + NADPH + H+ (R03192, EC 1.3.1.98). Catalysed by UDP-N-acetylmuramate dehydrogenase: C4375_17520.
* D-Alanine <=> D-Alanyl-D-alanine. ATP + 2 D-Alanine <=> ADP + Orthophosphate + D-Alanyl-D-alanine (R01150, EC 6.3.2.4). Catalysed by D-alanine-D-alanine ligase: C4375_00180, C4375_14755.
* trans,trans-Farnesyl diphosphate => di-trans,poly-cis-Undecaprenyl diphosphate. trans,trans-Farnesyl diphosphate + 8 Isopentenyl diphosphate <=> di-trans,poly-cis-Undecaprenyl diphosphate + 8 Diphosphate (R06447, EC 2.5.1.31). Catalysed by undecaprenyl diphosphate synthase: C4375_18095.
* di-trans,poly-cis-Undecaprenyl diphosphate => di-trans,poly-cis-Undecaprenyl phosphate. di-trans,poly-cis-Undecaprenyl diphosphate + H2O <=> di-trans,poly-cis-Undecaprenyl phosphate + Orthophosphate (R05627, EC 3.6.1.27). Catalysed by undecaprenyl-diphosphatase: C4375_06950.

## Other genes on the map
* C4375_14705: cell division protein [K03587; EC 3.4.16.4]
* C4375_14740: cell division protein FtsW [K03588; EC 2.4.99.28]
* C4375_09035: monofunctional biosynthetic peptidoglycan transglycosylase [K03814; EC 2.4.99.28]
* C4375_01335: penicillin-binding protein [K05366; EC 2.4.99.28, 3.4.16.4]
* C4375_06760: penicillin-binding protein [K05366; EC 2.4.99.28, 3.4.16.4]
* C4375_17405: penicillin-binding protein [K05366; EC 2.4.99.28, 3.4.16.4]
* C4375_17435: hypothetical protein [K07258; EC 3.4.16.4]
* C4375_17880: D-alanyl-D-alanine carboxypeptidase [K07258; EC 3.4.16.4]
